De Novo Triacylglycerol Biosynthesis TG(10:0/16:0/17:0) (SMP0101157, PW102197)

Organism: Mus musculus
Category: Metabolic

Summary:
A triglyceride (TG, triacylglycerol, TAG, or triacylglyceride) is an ester derived from glycerol and three fatty acids. Triglycerides are the main constituents of body fat in humans and other animals, as well as vegetable fat. They are also present in the blood to enable the bidirectional transference of adipose fat and blood glucose from the liver, and are a major component of human skin oils (Wikipedia). De novo biosynthesis of triglycerides is also known as the phosphatidic acid pathway, and it is mainly associated with the liver and adipose tissue. All membrane-localized enzymes are coloured dark green in the image. First, dihydroxyacetone phosphate (or glycerone phosphate) from glycolysis is used by the cytosolic enzyme glycerol-3-phosphate dehydrogenase [NAD(+)] to synthesize sn-glycerol 3-phosphate. Second, the mitochondrial outer membrane enzyme glycerol-3-phosphate acyltransferase esterifies an acyl-group to the sn-1 position of sn-glycerol 3-phosphate to form 1-acyl-sn-glycerol 3-phosphate (lysophosphatidic acid or LPA). The next three steps are localized to the endoplasmic reticulum membrane. The enzyme 1-acyl-sn-glycerol-3-phosphate acyltransferase converts LPA into phosphatidic acid (1,2-diacyl-sn-glycerol 3-phosphate) by esterifying an acyl-group to the sn-2 position of the glycerol backbone. Next, magnesium-dependent phosphatidate phosphatase catalyzes the conversion of phosphatidic acid into diacylglycerol. Last, the enzyme diacylglycerol O-acyltransferase synthesizes triacylglycerol from diacylglycerol and a fatty acyl-CoA.

Reactions and transport:
1. NADH + Dihydroxyacetone phosphate + Hydrogen Ion => NAD + Glycerol 3-phosphate; catalyst: Glycerol-3-phosphate dehydrogenase [NAD(+)], cytoplasmic (Gpd1)
2. Decanoyl-CoA + Glycerol 3-phosphate => Coenzyme A + LPA(10:0/0:0); catalyst: Glycerol-3-phosphate acyltransferase 1, mitochondrial (Gpam)
3. Transport: LPA(10:0/0:0) [Mitochondrial Outer Membrane] => LPA(10:0/0:0) [Endoplasmic Reticulum Membrane]
4. Palmityl-CoA + LPA(10:0/0:0) => Coenzyme A + PA(10:0/16:0); catalyst: 1-acyl-sn-glycerol-3-phosphate acyltransferase beta (Agpat2)
5. Water + PA(10:0/16:0) => DG(10:0/16:0/0:0) + Phosphate; catalyst: Phosphatidate phosphatase LPIN1 (Lpin1)
6. DG(10:0/16:0/0:0) + Heptadecanoyl-CoA => Coenzyme A + TG(10:0/16:0/17:0); catalyst: Diacylglycerol O-acyltransferase 1 (Dgat1)

Linked pathways:
Glycolysis via Dihydroxyacetone phosphate

Proteins:
Diacylglycerol O-acyltransferase 1 (Dgat1, Q9Z2A7); Glycerol-3-phosphate acyltransferase 1, mitochondrial (Gpam, Q61586); Phosphatidate phosphatase LPIN1 (Lpin1, Q91ZP3); 1-acyl-sn-glycerol-3-phosphate acyltransferase beta (Agpat2, Q8K3K7); Glycerol-3-phosphate dehydrogenase [NAD(+)], cytoplasmic (Gpd1, P13707)

Metabolites:
Coenzyme A; DG(10:0/16:0/0:0); Decanoyl-CoA; Dihydroxyacetone phosphate; Glycerol 3-phosphate; Heptadecanoyl-CoA; Hydrogen Ion; LPA(10:0/0:0); NAD; NADH; PA(10:0/16:0); Palmityl-CoA; Phosphate; TG(10:0/16:0/17:0); Water